One subsystem of EMBL GEMs Delftia acidovorans SPH 1, a genome-scale metabolic model of Delftia acidovorans SPH 1: 32 reactions and 39 genes.
The model file names no subsystems; reactions are grouped by the subsystem or pathway that their identifiers have in BiGG, VMH, KEGG or MetaCyc, so a group may be only a fragment of its pathway.

- N2-Acetyl-L-ornithine + H2O → Acetate + Ornithine in the cytosol. Acetylornithine deacetylase (EC 3.5.1.16), encoded by WP_043780289.1.
- Carbamoyl phosphate + Ornithine ⇌ L-Citrulline + H+ + Phosphate in the cytosol. Ornithine carbamoyltransferase (EC 2.1.3.3), encoded by WP_012204101.1.
- L-Aspartate + ATP + L-Citrulline → AMP + N(omega)-(L-Arginino)succinate + H+ + Diphosphate in the cytosol. Argininosuccinate synthase (EC 6.3.4.5), encoded by WP_012206575.1.
- N(omega)-(L-Arginino)succinate ⇌ L-Arginine + Fumarate in the cytosol. Argininosuccinate lyase (EC 4.3.2.1), encoded by WP_012206575.1 or WP_012207114.1.
- L-Arginine + H+ → Agmatine + CO2 in the cytosol. Arginine decarboxylase (EC 4.1.1.19), encoded by WP_012204812.1.
- Agmatine + H2O → Putrescine + Urea in the cytosol. Agmatinase (EC 3.5.3.11), encoded by WP_012202613.1.
- 2-Oxoglutarate + Putrescine → 4-Aminobutanal + L-Glutamate in the cytosol. Putrescine Transaminase (EC 2.6.1.82), no gene assigned.
- 4-Aminobutanal + H2O + NAD+ → 4-Aminobutanoate + 2 H+ + NADH in the cytosol. Aminobutyraldehyde dehydrogenase (EC 1.2.1.3), encoded by WP_012202892.1.
- 4-Aminobutanoate + 2-Oxoglutarate → L-Glutamate + Succinic semialdehyde in the cytosol. 4-aminobutyrate transaminase (EC 2.6.1.19), encoded by WP_012204102.1 or WP_012206848.1 or WP_034397609.1.
- Acetyl-CoA + L-Glutamate → N-Acetyl-L-glutamate + CoA + H+ in the cytosol. N-acetylglutamate synthase (EC 2.3.1.1), encoded by WP_012206372.1 or WP_012207294.1.
- N-Acetyl-L-glutamate + ATP → N-Acetyl-L-glutamyl 5-phosphate + ADP in the cytosol. Acetylglutamate kinase (EC 2.7.2.8), encoded by WP_012203251.1.
- N-Acetyl-L-glutamate 5-semialdehyde + NADP+ + Phosphate ⇌ N-Acetyl-L-glutamyl 5-phosphate + H+ + NADPH in the cytosol. N-acetyl-g-glutamyl-phosphate reductase (EC 1.2.1.38), encoded by WP_012206111.1.
- N2-Acetyl-L-ornithine + 2-Oxoglutarate ⇌ N-Acetyl-L-glutamate 5-semialdehyde + L-Glutamate in the cytosol. Acetylornithine transaminase (EC 2.6.1.11), encoded by WP_012204102.1 or WP_012204645.1.
- N-Acetyl-L-glutamate 5-semialdehyde + H2O → Acetate + L-Glutamate 5-semialdehyde in the cytosol. N-acetylornithine deacetylase, encoded by WP_043780289.1.
- L-Glutamate 5-semialdehyde → 1-Pyrroline-5-carboxylate + H+ + H2O in the cytosol. L-glutamate 5-semialdehyde dehydratase (spontaneous), spontaneous (no gene).
- 1-Pyrroline-5-carboxylate + 2 H2O + NAD+ → L-Glutamate + H+ + NADH in the cytosol. 1-pyrroline-5-carboxylate dehydrogenase (EC 1.5.1.12), encoded by WP_012202740.1 or WP_012207738.1.
- ATP + L-Glutamate → ADP + L-Glutamate 5-phosphate in the cytosol. Glutamate 5-kinase (EC 2.7.2.11), encoded by WP_012207281.1.
- L-Glutamate 5-phosphate + H+ + NADPH → L-Glutamate 5-semialdehyde + NADP+ + Phosphate in the cytosol. Glutamate-5-semialdehyde dehydrogenase (EC 1.2.1.41), encoded by WP_012207797.1.
- 1-Pyrroline-5-carboxylate + 2 H+ + NADPH → NADP+ + L-Proline in the cytosol. Pyrroline-5-carboxylate reductase (EC 1.5.1.2), encoded by WP_012202949.1.
- FAD + L-Proline → 1-Pyrroline-5-carboxylate + FADH2 + H+ in the cytosol. Proline dehydrogenase (EC 1.5.99.8), encoded by WP_012207738.1.
- H2O + NAD+ + Succinic semialdehyde → 2 H+ + NADH + Succinate in the cytosol. Succinate-semialdehyde dehydrogenase (NAD) (EC 1.2.1.24), encoded by WP_012202039.1 or WP_012204659.1.
- H2O + NADP+ + Succinic semialdehyde → 2 H+ + NADPH + Succinate in the cytosol. Succinate-semialdehyde dehydrogenase (NADP) (EC 1.2.1.79), encoded by WP_012202039.1 or WP_012202272.1 or WP_012204266.1 or WP_012206849.1.
- S-Adenosylmethioninamine + Putrescine → 5-Methylthioadenosine + H+ + Spermidine in the cytosol. Spermidine synthase (EC 2.5.1.16), encoded by WP_012202676.1 or WP_034395892.1.
- 5-Methylthioadenosine + H2O → 5-Methylthio-D-ribose + Adenine in the cytosol. Methylthioadenosine nucleosidase (EC 3.2.2.9), encoded by WP_012202885.1.
- L-Arginine + Pyruvate ⇌ L-Alanine + 2-Oxoarginine in the cytosol. L Arginine pyruvate transaminase (EC 2.6.1.84), encoded by WP_012202527.1.
- H+ + 2-Oxoarginine → CO2 + 4-Guanidinobutanal in the cytosol. Oxoarginine decarboxylase (EC 4.1.1.75), encoded by WP_012202891.1.
- H2O + NAD+ + 4-Guanidinobutanal → 2 H+ + NADH + 4 Guanidinobutanoate in the cytosol. 4 Guanidinobutanoate (EC 1.2.1.54), encoded by WP_012206681.1.
- H2O + 4 Guanidinobutanoate → 4-Aminobutanoate + Urea in the cytosol. 4-Guanidinobutanoate amidinohydrolase (EC 3.5.3.7), encoded by WP_012206921.1.
- Ornithine → Ammonium + L-Proline in the cytosol. Ornithine cyclodeaminase (EC 4.3.1.12), encoded by WP_012202614.1 or WP_012204075.1.
- S-Adenosyl-L-methionine + H+ → S-Adenosylmethioninamine + CO2 in the cytosol. Adenosylmethionine decarboxylase (EC 4.1.1.50), no gene assigned.
- H2O + L-Prolinylglycine → Glycine + L-Proline in the cytosol. Aminopeptidase (pro-gly), encoded by WP_012205102.1 or WP_012205375.1 or WP_043783614.1.
- 2 ATP + L-Glutamine + H2O + Bicarbonate → 2 ADP + Carbamoyl phosphate + L-Glutamate + 2 H+ + Phosphate in the cytosol. Carbamoyl-phosphate synthase (glutamine-hydrolysing) (EC 6.3.5.5), encoded by WP_013801459.1 or WP_016447475.1 or (WP_013801459.1 and WP_016447475.1).

Genes: WP_012204102.1, WP_012206848.1, WP_034397609.1, WP_012202892.1, WP_012203251.1, WP_012206372.1, WP_012207294.1, WP_043780289.1, WP_012204645.1, WP_012202613.1, WP_012206111.1, WP_012205102.1, WP_012205375.1, WP_043783614.1, WP_012204812.1, WP_012206575.1, WP_012207114.1, WP_012202527.1, WP_013801459.1, WP_016447475.1, WP_012207797.1, WP_012206681.1, WP_012207281.1, WP_012206921.1, WP_012202885.1, WP_012202891.1, WP_012204101.1, WP_012202614.1, WP_012204075.1, WP_012202740.1, WP_012207738.1, WP_012202949.1, WP_012202676.1, WP_034395892.1, WP_012202039.1, WP_012204659.1, WP_012202272.1, WP_012204266.1, WP_012206849.1

Subsystem: Arginine and proline metabolism